A KEGG organism pathway
Organism: Flavobacterium psychrophilum V3-5 (Prokaryotes > Bacteria > Bacteroidota > Flavobacterium)
Derived from the reference map by orthology, which does not show that the pathway is active here.

## Reaction sequence 1
(1) Dimethylallyl diphosphate + Isopentenyl diphosphate => Geranyl diphosphate. Dimethylallyl diphosphate + Isopentenyl diphosphate <=> Diphosphate + Geranyl diphosphate (R01658, EC 2.5.1.1). Catalysed by geranylgeranyl diphosphate synthase, type II: IA03_11930.
(2) Geranyl diphosphate + Isopentenyl diphosphate => trans,trans-Farnesyl diphosphate. Geranyl diphosphate + Isopentenyl diphosphate <=> Diphosphate + trans,trans-Farnesyl diphosphate (R02003, EC 2.5.1.10). Catalysed by geranylgeranyl diphosphate synthase, type II: IA03_11930.
(3) trans,trans-Farnesyl diphosphate + Isopentenyl diphosphate => Geranylgeranyl diphosphate. trans,trans-Farnesyl diphosphate + Isopentenyl diphosphate <=> Diphosphate + Geranylgeranyl diphosphate (R02061, EC 2.5.1.29). Catalysed by geranylgeranyl diphosphate synthase, type II: IA03_11930.

## Reaction sequence 2 (genes listed for only part of it)
(1) Acetyl-CoA <=> Acetoacetyl-CoA. 2 Acetyl-CoA <=> CoA + Acetoacetyl-CoA (R00238, EC 2.3.1.9). Catalysed by acetyl-CoA C-acetyltransferase: IA03_03860, IA03_07645.
(2) Acetoacetyl-CoA + Acetyl-CoA => (S)-3-Hydroxy-3-methylglutaryl-CoA. Reaction R01978. No gene is listed for this step.
(3) (S)-3-Hydroxy-3-methylglutaryl-CoA => (R)-Mevalonate. Reaction R02082. No gene is listed for this step.
(4) (R)-Mevalonate => (R)-5-Phosphomevalonate. ATP + (R)-Mevalonate <=> ADP + (R)-5-Phosphomevalonate (R02245, EC 2.7.1.36). Catalysed by mevalonate kinase: IA03_01505.
(5) (R)-5-Phosphomevalonate => (R)-5-Diphosphomevalonate. Reaction R03245. No gene is listed for this step.
(6) (R)-5-Diphosphomevalonate => Isopentenyl diphosphate. ATP + (R)-5-Diphosphomevalonate <=> ADP + Orthophosphate + Isopentenyl diphosphate + CO2 (R01121, EC 4.1.1.33). Catalysed by diphosphomevalonate decarboxylase: IA03_01490.
(7) Isopentenyl diphosphate <=> Dimethylallyl diphosphate (R01123, EC 5.3.3.2). Catalysed by isopentenyl-diphosphate Delta-isomerase: IA03_08700.

## Further reactions
* (S)-3-Hydroxy-3-methylglutaryl-CoA <=> (R)-Mevalonate. (R)-Mevalonate + CoA + 2 NAD+ <=> (S)-3-Hydroxy-3-methylglutaryl-CoA + 2 NADH + 2 H+ (R02081, EC 1.1.1.88). Catalysed by hydroxymethylglutaryl-CoA reductase: IA03_11600.
* D-Glyceraldehyde 3-phosphate + Pyruvate <=> 1-Deoxy-D-xylulose 5-phosphate. Pyruvate + D-Glyceraldehyde 3-phosphate <=> 1-Deoxy-D-xylulose 5-phosphate + CO2 (R05636, EC 2.2.1.7). Catalysed by 1-deoxy-D-xylulose-5-phosphate synthase: IA03_01315.
* trans,trans-Farnesyl diphosphate => di-trans,poly-cis-Undecaprenyl diphosphate. trans,trans-Farnesyl diphosphate + 8 Isopentenyl diphosphate <=> di-trans,poly-cis-Undecaprenyl diphosphate + 8 Diphosphate (R06447, EC 2.5.1.31). Catalysed by undecaprenyl diphosphate synthase: IA03_10325.
* trans,trans-Farnesyl diphosphate => all-trans-Octaprenyl diphosphate. trans,trans-Farnesyl diphosphate + 5 Isopentenyl diphosphate <=> all-trans-Octaprenyl diphosphate + 5 Diphosphate (R09248, EC 2.5.1.90). Catalysed by octaprenyl-diphosphate synthase: IA03_10240.

This pathway is Terpenoid backbone biosynthesis - Flavobacterium psychrophilum V3-5.
KEGG pathway fpv00900
Class: Metabolism > Metabolism of terpenoids and polyketides

## Modules complete in this genome
* C10-C20 isoprenoid biosynthesis, bacteria (M00364)
